# Cardiolipin Biosynthesis CL(i-15:0/i-18:0/21:0/i-21:0) (SMP0465475)

Organism: Homo sapiens
Category: Metabolite Pathway / Metabolic

## Summary
Cardiolipin (CL) is an important component of the inner mitochondrial membrane where it constitutes about 20% of the total lipid composition. It is essential for the optimal function of numerous enzymes that are involved in mitochondrial energy metabolism (Wikipedia). Cardiolipin biosynthesis occurs mainly in the mitochondria, but there also exists an alternative synthesis route for CDP-diacylglycerol that takes place in the endoplasmic reticulum. This second route may supplement this pathway. All membrane-localized enzymes are coloured dark green in the image. First, dihydroxyacetone phosphate (or glycerone phosphate) from glycolysis is used by the cytosolic enzyme glycerol-3-phosphate dehydrogenase [NAD(+)] to synthesize sn-glycerol 3-phosphate. Second, the mitochondrial outer membrane enzyme glycerol-3-phosphate acyltransferase esterifies an acyl-group to the sn-1 position of sn-glycerol 3-phosphate to form 1-acyl-sn-glycerol 3-phosphate (lysophosphatidic acid or LPA). Third, the enzyme 1-acyl-sn-glycerol-3-phosphate acyltransferase converts LPA into phosphatidic acid (PA or 1,2-diacyl-sn-glycerol 3-phosphate) by esterifying an acyl-group to the sn-2 position of the glycerol backbone. PA is then transferred to the inner mitochondrial membrane to continue cardiolipin synthesis. Fourth, magnesium-dependent phosphatidate cytidylyltransferase catalyzes the conversion of PA into CDP-diacylglycerol. Fifth, CDP-diacylglycerol--glycerol-3-phosphate 3-phosphatidyltransferase synthesizes phosphatidylglycerophosphate (PGP). Sixth, phosphatidylglycerophosphatase and protein-tyrosine phosphatase dephosphorylates PGP to form phosphatidylglycerol (PG). Last, cardiolipin synthase catalyzes the synthesis of cardiolipin by transferring a phosphatidyl group from a second CDP-diacylglycerol to PG. It requires a divalent metal cation cofactor.

## References
PMID 16678169, PMID 21173190, PMID 22409430, PMID 18238778, PMID 24549054, PMID 7772607, PMID 14702039, PMID 17974005